AGORA2 Actinobacillus pleuropneumoniae serovar 2 str 4226: CoA synthesis
Organism: Actinobacillus pleuropneumoniae serovar 2 str 4226
11 reactions and 9 genes.

reaction | equation | compartment | EC | gene rule | PMID
2DHPL: 2 dehydropantoate formaldehyde lyase 3 methyl 2 oxobutanoate forming | 2-Dehydropantoate <-> 3-methyl-2-oxobutanoate + formaldehyde | cytosol | - | APP2_RS09835 | -
DPRr: 2 dehydropantoate 2 reductase | 2-Dehydropantoate + H+ + NADPH <-> NADP+ + (R)-Pantoate | cytosol | 1.1.1.169 | WP_005602730.1 or APP2_RS05600 | -
PNTK: Pantothenate Kinase | ATP + (R)-Pantothenate -> D-4-Phosphopantothenate + ADP + H+ | cytosol | 2.7.1.33 | 754254.4.1800_7.peg | -
PPNCL3: Phosphopantothenate-Cysteine Ligase | D-4-Phosphopantothenate + ATP + L-cysteine -> N-((R)-4-Phosphopantothenoyl)-L-cysteine + AMP + H+ + Diphosphate | cytosol | 6.3.2.-, 6.3.2.5 | APP2_RS00325 | -
PPCDC: Phosphopantothenoylcysteine Decarboxylase | N-((R)-4-Phosphopantothenoyl)-L-cysteine + H+ -> CO2 + Pantetheine 4-phosphate | cytosol | 4.1.1.36 | 754254.4.68.peg | -
PTPAT: Phosphopantetheine Adenylyltransferase (Ec 2.7.7.3) | ATP + H+ + Pantetheine 4-phosphate -> Dephospho-CoA + Diphosphate | cytosol | - | 754254.4.1681_15.peg | -
DPCOAK: Dephospho Coenzyme A Kinase | ATP + Dephospho-CoA -> ADP + CoA + H+ | cytosol | 2.7.1.24 | 754254.4.1237_12.peg | -
r0578: ATP:Pantothenate 4-Phosphotransferase | ATP + pantetheine <-> ADP + H+ + Pantetheine 4-phosphate | cytosol | 2.7.1.33 | 754254.4.1800_7.peg | -
r0671: (R)-4-Phosphopantothenate:L-Cysteine Ligase Ec:6.3.2.5 | D-4-Phosphopantothenate + CTP + L-cysteine -> N-((R)-4-Phosphopantothenoyl)-L-cysteine + CMP + H+ + Diphosphate | cytosol | 6.3.2.5 | 754254.4.68.peg | -
ACPS1: acyl-carrier protein synthase | apoprotein + CoA -> acyl carrier protein + H+ + adenosine 3,5-bismonophosphate(4-) | cytosol | 2.7.8.7 | - | -
ACPpds: [acyl-carrier-protein] phosphodiesterase | acyl carrier protein + H2O -> apoprotein + H+ + Pantetheine 4-phosphate | cytosol | 3.1.4.14 | APP2_RS03010 | -